One subsystem of SRR9206394.asm1 (Gibbons-Lab/2021_microbiome_course_data), a genome-scale metabolic model of an organism or community that the file does not name: 4 reactions and 3 genes.
The model file names no subsystems; reactions are grouped by the subsystem or pathway that their identifiers have in BiGG, VMH, KEGG or MetaCyc, so a group may be only a fragment of its pathway.

- Geranylgeranyl diphosphate + Isopentenyl diphosphate -> All trans Pentaprenyl diphosphate + Diphosphate in the cytosol. Geranylgeranyltranstransferase (EC 2.5.1.81), encoded by k141_59_88 or k141_85_292.
- Isopentenyl diphosphate + All trans Pentaprenyl diphosphate -> All trans Hexaprenyl diphosphate + Diphosphate in the cytosol. Trans pentaprenyltranstransferase (EC 2.5.1.-), encoded by k141_59_88.
- Hydroxymethylglutaryl CoA -> Acetoacetate + Acetyl-CoA in the cytosol. Hydroxymethylglutaryl-CoA lyase (EC 4.1.3.4), no gene assigned.
- 2-C-methyl-D-erythritol 2,4-cyclodiphosphate + Nicotinamide adenine dinucleotide phosphate - reduced -> 1-hydroxy-2-methyl-2-(E)-butenyl 4-diphosphate + H2O + Nicotinamide adenine dinucleotide phosphate in the cytosol. 2C-methyl-D-erythritol 2,4 cyclodiphosphate dehydratase, encoded by k141_56_31.

Genes: k141_59_88, k141_85_292, k141_56_31

Subsystem: Terpenoid backbone biosynthesis